modelKMX_Inulinase (edkerk/pcSecYeastSpecies): Reactions with no subsystem (part 61 of 106)
Organism: an organism or community that the file does not name
17131 reactions and 738 genes.

13720. KLMA_50332_Post_translation_PSTA_sec_SEC61SEC63C_complex
   KLMA 50332 translocate 2 → KLMA 50332 translocate 3  (cytoplasm)

13721. KLMA_50345 folding into c
   KLMA 50345 peptide → KLMA 50345 folding  (cytoplasm)

13722. KLMA_50345 Misfolding
   KLMA 50345 folding → KLMA 50345 misfolding  (cytoplasm)

13723. KLMA_50345 Misfolding
   KLMA 50345 misfolding → KLMA 50345 subunit  (cytoplasm)

13724. r_KLMA_50345_subunit_degradation
   488 ATP + 488 H2O + KLMA 50345 subunit → 488 H+ + 488 ADP + 488 phosphate + 32 L-glycine + 30 L-serine + 27 L-glutamate + 14 L-glutamine + 16 L-aspartate + 24 L-alanine + 18 L-asparagine + 15 L-arginine + 20 L-threonine + 8 L-cysteine + L-tryptophan + 7 L-methionine + 35 L-leucine + 27 L-valine + 31 L-isoleucine + 19 L-lysine + 21 L-proline + 6 L-histidine + 10 L-phenylalanine + 16 L-tyrosine  (cytoplasm)

13725. KLMA_50347 folding into c
   KLMA 50347 peptide → KLMA 50347 folding  (cytoplasm)

13726. KLMA_50347 Misfolding
   KLMA 50347 folding → KLMA 50347 misfolding  (cytoplasm)

13727. KLMA_50347 Misfolding
   KLMA 50347 misfolding → KLMA 50347 subunit  (cytoplasm)

13728. r_KLMA_50347_subunit_degradation
   926 ATP + 926 H2O + KLMA 50347 subunit → 926 H+ + 926 ADP + 926 phosphate + 47 L-glycine + 42 L-serine + 46 L-glutamate + 26 L-glutamine + 43 L-aspartate + 48 L-alanine + 27 L-asparagine + 46 L-arginine + 39 L-threonine + 18 L-cysteine + 10 L-tryptophan + 21 L-methionine + 72 L-leucine + 45 L-valine + 47 L-isoleucine + 33 L-lysine + 32 L-proline + 14 L-histidine + 33 L-phenylalanine + 25 L-tyrosine  (cytoplasm)

13729. KLMA_50349 folding into c
   KLMA 50349 peptide → KLMA 50349 folding  (cytoplasm)

13730. KLMA_50349 Misfolding
   KLMA 50349 folding → KLMA 50349 misfolding  (cytoplasm)

13731. KLMA_50349 Misfolding
   KLMA 50349 misfolding → KLMA 50349 subunit  (cytoplasm)

13732. r_KLMA_50349_subunit_degradation
   1146 ATP + 1146 H2O + KLMA 50349 subunit → 1146 H+ + 1146 ADP + 1146 phosphate + 37 L-glycine + 76 L-serine + 76 L-glutamate + 33 L-glutamine + 49 L-aspartate + 54 L-alanine + 40 L-asparagine + 25 L-arginine + 55 L-threonine + 9 L-cysteine + 12 L-tryptophan + 21 L-methionine + 96 L-leucine + 58 L-valine + 47 L-isoleucine + 67 L-lysine + 30 L-proline + 15 L-histidine + 52 L-phenylalanine + 31 L-tyrosine  (cytoplasm)

13733. KLMA_50360_Post_translation_PSTA_sec_RAC_complex
   KLMA 50360 peptide → KLMA 50360 translocate 1  (cytoplasm)

13734. KLMA_50360_Post_translation_PSTA_sec_Ssa1_Ydj1_Snl1_complex
   ATP + H2O + KLMA 50360 translocate 1 → H+ + ADP + phosphate + KLMA 50360 translocate 2  (cytoplasm)

13735. KLMA_50360_Post_translation_PSTA_sec_SEC61SEC63C_complex
   KLMA 50360 translocate 2 → KLMA 50360 translocate 3  (cytoplasm)

13736. KLMA_50361_Post_translation_PSTA_sec_RAC_complex
   KLMA 50361 peptide → KLMA 50361 translocate 1  (cytoplasm)

13737. KLMA_50361_Post_translation_PSTA_sec_Ssa1_Ydj1_Snl1_complex
   ATP + H2O + KLMA 50361 translocate 1 → H+ + ADP + phosphate + KLMA 50361 translocate 2  (cytoplasm)

13738. KLMA_50361_Post_translation_PSTA_sec_SEC61SEC63C_complex
   KLMA 50361 translocate 2 → KLMA 50361 translocate 3  (cytoplasm)

13739. KLMA_50362 signal peptide recognition
   KLMA 50362 peptide → KLMA 50362 translocate 1  (cytoplasm)

13740. KLMA_50362 signal peptide recognition
   KLMA 50362 translocate 1 → KLMA 50362 translocate 2  (cytoplasm)

13741. Biding of KLMA_50362-SRPC-SRC to the translocator SEC61C SRCPC and SRC dissociation
   2 H2O + 2 GTP + KLMA 50362 translocate 2 → H+ + 2 phosphate + 2 GDP + KLMA 50362 translocate 3  (cytoplasm)

13742. Biding of KLMA_50362-SRPC-SRC to the translocator SEC61C alternative SRCPC and SRC dissociation
   2 H2O + 2 GTP + KLMA 50362 translocate 2 → H+ + 2 phosphate + 2 GDP + KLMA 50362 translocate 3  (cytoplasm)

13743. KLMA_50363_Post_translation_PSTA_sec_RAC_complex
   KLMA 50363 peptide → KLMA 50363 translocate 1  (cytoplasm)

13744. KLMA_50363_Post_translation_PSTA_sec_Ssa1_Ydj1_Snl1_complex
   ATP + H2O + KLMA 50363 translocate 1 → H+ + ADP + phosphate + KLMA 50363 translocate 2  (cytoplasm)

13745. KLMA_50363_Post_translation_PSTA_sec_SEC61SEC63C_complex
   KLMA 50363 translocate 2 → KLMA 50363 translocate 3  (cytoplasm)

13746. KLMA_50364_Post_translation_PSTA_sec_RAC_complex
   KLMA 50364 peptide → KLMA 50364 translocate 1  (cytoplasm)

13747. KLMA_50364_Post_translation_PSTA_sec_Ssa1_Ydj1_Snl1_complex
   ATP + H2O + KLMA 50364 translocate 1 → H+ + ADP + phosphate + KLMA 50364 translocate 2  (cytoplasm)

13748. KLMA_50364_Post_translation_PSTA_sec_SEC61SEC63C_complex
   KLMA 50364 translocate 2 → KLMA 50364 translocate 3  (cytoplasm)

13749. KLMA_50368 signal peptide recognition
   KLMA 50368 peptide → KLMA 50368 translocate 1  (cytoplasm)

13750. KLMA_50368 signal peptide recognition
   KLMA 50368 translocate 1 → KLMA 50368 translocate 2  (cytoplasm)

13751. Biding of KLMA_50368-SRPC-SRC to the translocator SEC61C SRCPC and SRC dissociation
   2 H2O + 2 GTP + KLMA 50368 translocate 2 → H+ + 2 phosphate + 2 GDP + KLMA 50368 translocate 3  (cytoplasm)

13752. Biding of KLMA_50368-SRPC-SRC to the translocator SEC61C alternative SRCPC and SRC dissociation
   2 H2O + 2 GTP + KLMA 50368 translocate 2 → H+ + 2 phosphate + 2 GDP + KLMA 50368 translocate 3  (cytoplasm)

13753. KLMA_50381 signal peptide recognition
   KLMA 50381 peptide → KLMA 50381 translocate 1  (cytoplasm)

13754. KLMA_50381 signal peptide recognition
   KLMA 50381 translocate 1 → KLMA 50381 translocate 2  (cytoplasm)

13755. Biding of KLMA_50381-SRPC-SRC to the translocator SEC61C SRCPC and SRC dissociation
   2 H2O + 2 GTP + KLMA 50381 translocate 2 → H+ + 2 phosphate + 2 GDP + KLMA 50381 translocate 3  (cytoplasm)

13756. Biding of KLMA_50381-SRPC-SRC to the translocator SEC61C alternative SRCPC and SRC dissociation
   2 H2O + 2 GTP + KLMA 50381 translocate 2 → H+ + 2 phosphate + 2 GDP + KLMA 50381 translocate 3  (cytoplasm)

13757. KLMA_50384 folding into c
   KLMA 50384 peptide → KLMA 50384 folding  (cytoplasm)

13758. KLMA_50384 Misfolding
   KLMA 50384 folding → KLMA 50384 misfolding  (cytoplasm)

13759. KLMA_50384 Misfolding
   KLMA 50384 misfolding → KLMA 50384 subunit  (cytoplasm)

13760. r_KLMA_50384_subunit_degradation
   561 ATP + 561 H2O + KLMA 50384 subunit → 561 H+ + 561 ADP + 561 phosphate + 29 L-glycine + 26 L-serine + 36 L-glutamate + 10 L-glutamine + 31 L-aspartate + 35 L-alanine + 20 L-asparagine + 12 L-arginine + 17 L-threonine + 4 L-cysteine + 2 L-tryptophan + 9 L-methionine + 35 L-leucine + 27 L-valine + 27 L-isoleucine + 34 L-lysine + 26 L-proline + 13 L-histidine + 29 L-phenylalanine + 11 L-tyrosine  (cytoplasm)

13761. KLMA_50389 folding into c
   KLMA 50389 peptide → KLMA 50389 folding  (cytoplasm)

13762. KLMA_50389 Misfolding
   KLMA 50389 folding → KLMA 50389 misfolding  (cytoplasm)

13763. KLMA_50389 Misfolding
   KLMA 50389 misfolding → KLMA 50389 subunit  (cytoplasm)

13764. r_KLMA_50389_subunit_degradation
   1206 ATP + 1206 H2O + KLMA 50389 subunit → 1206 H+ + 1206 ADP + 1206 phosphate + 50 L-glycine + 78 L-serine + 71 L-glutamate + 28 L-glutamine + 56 L-aspartate + 40 L-alanine + 53 L-asparagine + 44 L-arginine + 44 L-threonine + 8 L-cysteine + 13 L-tryptophan + 16 L-methionine + 84 L-leucine + 65 L-valine + 61 L-isoleucine + 74 L-lysine + 30 L-proline + 25 L-histidine + 51 L-phenylalanine + 38 L-tyrosine  (cytoplasm)

13765. KLMA_50390 signal peptide recognition
   KLMA 50390 peptide → KLMA 50390 translocate 1  (cytoplasm)

13766. KLMA_50390 signal peptide recognition
   KLMA 50390 translocate 1 → KLMA 50390 translocate 2  (cytoplasm)

13767. Biding of KLMA_50390-SRPC-SRC to the translocator SEC61C SRCPC and SRC dissociation
   2 H2O + 2 GTP + KLMA 50390 translocate 2 → H+ + 2 phosphate + 2 GDP + KLMA 50390 translocate 3  (cytoplasm)

13768. Biding of KLMA_50390-SRPC-SRC to the translocator SEC61C alternative SRCPC and SRC dissociation
   2 H2O + 2 GTP + KLMA 50390 translocate 2 → H+ + 2 phosphate + 2 GDP + KLMA 50390 translocate 3  (cytoplasm)

13769. KLMA_50396_Post_translation_PSTA_sec_RAC_complex
   KLMA 50396 peptide → KLMA 50396 translocate 1  (cytoplasm)

13770. KLMA_50396_Post_translation_PSTA_sec_Ssa1_Ydj1_Snl1_complex
   ATP + H2O + KLMA 50396 translocate 1 → H+ + ADP + phosphate + KLMA 50396 translocate 2  (cytoplasm)

13771. KLMA_50396_Post_translation_PSTA_sec_SEC61SEC63C_complex
   KLMA 50396 translocate 2 → KLMA 50396 translocate 3  (cytoplasm)

13772. KLMA_50402 folding into c
   KLMA 50402 peptide → KLMA 50402 folding  (cytoplasm)

13773. KLMA_50402 Misfolding
   KLMA 50402 folding → KLMA 50402 misfolding  (cytoplasm)

13774. KLMA_50402 Misfolding
   KLMA 50402 misfolding → KLMA 50402 subunit  (cytoplasm)

13775. r_KLMA_50402_subunit_degradation
   752 ATP + 752 H2O + KLMA 50402 subunit → 752 H+ + 752 ADP + 752 phosphate + 31 L-glycine + 52 L-serine + 48 L-glutamate + 19 L-glutamine + 36 L-aspartate + 39 L-alanine + 22 L-asparagine + 23 L-arginine + 30 L-threonine + 13 L-cysteine + 8 L-tryptophan + 10 L-methionine + 44 L-leucine + 47 L-valine + 30 L-isoleucine + 43 L-lysine + 31 L-proline + 10 L-histidine + 28 L-phenylalanine + 16 L-tyrosine  (cytoplasm)

13776. KLMA_50412 signal peptide recognition
   KLMA 50412 peptide → KLMA 50412 translocate 1  (cytoplasm)

13777. KLMA_50412 signal peptide recognition
   KLMA 50412 translocate 1 → KLMA 50412 translocate 2  (cytoplasm)

13778. Biding of KLMA_50412-SRPC-SRC to the translocator SEC61C SRCPC and SRC dissociation
   2 H2O + 2 GTP + KLMA 50412 translocate 2 → H+ + 2 phosphate + 2 GDP + KLMA 50412 translocate 3  (cytoplasm)

13779. Biding of KLMA_50412-SRPC-SRC to the translocator SEC61C alternative SRCPC and SRC dissociation
   2 H2O + 2 GTP + KLMA 50412 translocate 2 → H+ + 2 phosphate + 2 GDP + KLMA 50412 translocate 3  (cytoplasm)

13780. KLMA_50419 folding into c
   KLMA 50419 peptide → KLMA 50419 folding  (cytoplasm)

13781. KLMA_50419 Misfolding
   KLMA 50419 folding → KLMA 50419 misfolding  (cytoplasm)

13782. KLMA_50419 Misfolding
   KLMA 50419 misfolding → KLMA 50419 subunit  (cytoplasm)

13783. r_KLMA_50419_subunit_degradation
   713 ATP + 713 H2O + KLMA 50419 subunit → 713 H+ + 713 ADP + 713 phosphate + 39 L-glycine + 31 L-serine + 40 L-glutamate + 25 L-glutamine + 27 L-aspartate + 34 L-alanine + 30 L-asparagine + 23 L-arginine + 33 L-threonine + 8 L-cysteine + 6 L-tryptophan + 11 L-methionine + 34 L-leucine + 29 L-valine + 27 L-isoleucine + 33 L-lysine + 38 L-proline + 21 L-histidine + 31 L-phenylalanine + 30 L-tyrosine  (cytoplasm)

13784. KLMA_50431 folding into c
   KLMA 50431 peptide → KLMA 50431 folding  (cytoplasm)

13785. KLMA_50431 Misfolding
   KLMA 50431 folding → KLMA 50431 misfolding  (cytoplasm)

13786. KLMA_50431 Misfolding
   KLMA 50431 misfolding → KLMA 50431 subunit  (cytoplasm)

13787. r_KLMA_50431_subunit_degradation
   1431 ATP + 1431 H2O + KLMA 50431 subunit → 1431 H+ + 1431 ADP + 1431 phosphate + 60 L-glycine + 66 L-serine + 99 L-glutamate + 41 L-glutamine + 63 L-aspartate + 87 L-alanine + 48 L-asparagine + 38 L-arginine + 56 L-threonine + 13 L-cysteine + 23 L-tryptophan + 16 L-methionine + 93 L-leucine + 74 L-valine + 65 L-isoleucine + 110 L-lysine + 48 L-proline + 22 L-histidine + 46 L-phenylalanine + 34 L-tyrosine  (cytoplasm)

13788. KLMA_50433_Post_translation_PSTA_sec_RAC_complex
   KLMA 50433 peptide → KLMA 50433 translocate 1  (cytoplasm)

13789. KLMA_50433_Post_translation_PSTA_sec_Ssa1_Ydj1_Snl1_complex
   ATP + H2O + KLMA 50433 translocate 1 → H+ + ADP + phosphate + KLMA 50433 translocate 2  (cytoplasm)

13790. KLMA_50433_Post_translation_PSTA_sec_SEC61SEC63C_complex
   KLMA 50433 translocate 2 → KLMA 50433 translocate 3  (cytoplasm)

13791. KLMA_50434 signal peptide recognition
   KLMA 50434 peptide → KLMA 50434 translocate 1  (cytoplasm)

13792. KLMA_50434 signal peptide recognition
   KLMA 50434 translocate 1 → KLMA 50434 translocate 2  (cytoplasm)

13793. Biding of KLMA_50434-SRPC-SRC to the translocator SEC61C SRCPC and SRC dissociation
   2 H2O + 2 GTP + KLMA 50434 translocate 2 → H+ + 2 phosphate + 2 GDP + KLMA 50434 translocate 3  (cytoplasm)

13794. Biding of KLMA_50434-SRPC-SRC to the translocator SEC61C alternative SRCPC and SRC dissociation
   2 H2O + 2 GTP + KLMA 50434 translocate 2 → H+ + 2 phosphate + 2 GDP + KLMA 50434 translocate 3  (cytoplasm)

13795. KLMA_50447 signal peptide recognition
   KLMA 50447 peptide → KLMA 50447 translocate 1  (cytoplasm)

13796. KLMA_50447 signal peptide recognition
   KLMA 50447 translocate 1 → KLMA 50447 translocate 2  (cytoplasm)

13797. Biding of KLMA_50447-SRPC-SRC to the translocator SEC61C SRCPC and SRC dissociation
   2 H2O + 2 GTP + KLMA 50447 translocate 2 → H+ + 2 phosphate + 2 GDP + KLMA 50447 translocate 3  (cytoplasm)

13798. Biding of KLMA_50447-SRPC-SRC to the translocator SEC61C alternative SRCPC and SRC dissociation
   2 H2O + 2 GTP + KLMA 50447 translocate 2 → H+ + 2 phosphate + 2 GDP + KLMA 50447 translocate 3  (cytoplasm)

13799. KLMA_50452 folding into c
   KLMA 50452 peptide → KLMA 50452 folding  (cytoplasm)

13800. KLMA_50452 Misfolding
   KLMA 50452 folding → KLMA 50452 misfolding  (cytoplasm)

13801. KLMA_50452 Misfolding
   KLMA 50452 misfolding → KLMA 50452 subunit  (cytoplasm)

13802. r_KLMA_50452_subunit_degradation
   535 ATP + 535 H2O + KLMA 50452 subunit → 535 H+ + 535 ADP + 535 phosphate + 24 L-glycine + 37 L-serine + 18 L-glutamate + 15 L-glutamine + 31 L-aspartate + 27 L-alanine + 17 L-asparagine + 17 L-arginine + 27 L-threonine + 5 L-cysteine + L-tryptophan + 6 L-methionine + 43 L-leucine + 28 L-valine + 33 L-isoleucine + 27 L-lysine + 19 L-proline + 7 L-histidine + 18 L-phenylalanine + 13 L-tyrosine  (cytoplasm)

13803. KLMA_50459 folding into c
   KLMA 50459 peptide → KLMA 50459 folding  (cytoplasm)

13804. KLMA_50459 Misfolding
   KLMA 50459 folding → KLMA 50459 misfolding  (cytoplasm)

13805. KLMA_50459 Misfolding
   KLMA 50459 misfolding → KLMA 50459 subunit  (cytoplasm)

13806. r_KLMA_50459_subunit_degradation
   192 ATP + 192 H2O + KLMA 50459 subunit → 192 H+ + 192 ADP + 192 phosphate + 18 L-glycine + 10 L-serine + 7 L-glutamate + 8 L-glutamine + 10 L-aspartate + 14 L-alanine + 4 L-asparagine + 9 L-arginine + 11 L-threonine + L-cysteine + 2 L-methionine + 8 L-leucine + 14 L-valine + 11 L-isoleucine + 7 L-lysine + 5 L-proline + 2 L-histidine + 4 L-phenylalanine + 4 L-tyrosine  (cytoplasm)

13807. KLMA_50467 folding into c
   KLMA 50467 peptide → KLMA 50467 folding  (cytoplasm)

13808. KLMA_50467 Misfolding
   KLMA 50467 folding → KLMA 50467 misfolding  (cytoplasm)

13809. KLMA_50467 Misfolding
   KLMA 50467 misfolding → KLMA 50467 subunit  (cytoplasm)

13810. r_KLMA_50467_subunit_degradation
   308 ATP + 308 H2O + KLMA 50467 subunit → 308 H+ + 308 ADP + 308 phosphate + 21 L-glycine + 19 L-serine + 17 L-glutamate + 8 L-glutamine + 16 L-aspartate + 12 L-alanine + 8 L-asparagine + 6 L-arginine + 17 L-threonine + 3 L-cysteine + L-tryptophan + 4 L-methionine + 13 L-leucine + 27 L-valine + 23 L-isoleucine + 17 L-lysine + 5 L-proline + 7 L-histidine + 9 L-phenylalanine + 5 L-tyrosine  (cytoplasm)

13811. KLMA_50471 folding into c
   KLMA 50471 peptide → KLMA 50471 folding  (cytoplasm)

13812. KLMA_50471 Misfolding
   KLMA 50471 folding → KLMA 50471 misfolding  (cytoplasm)

13813. KLMA_50471 Misfolding
   KLMA 50471 misfolding → KLMA 50471 subunit  (cytoplasm)

13814. r_KLMA_50471_subunit_degradation
   1341 ATP + 1341 H2O + KLMA 50471 subunit → 1341 H+ + 1341 ADP + 1341 phosphate + 54 L-glycine + 86 L-serine + 82 L-glutamate + 36 L-glutamine + 60 L-aspartate + 73 L-alanine + 60 L-asparagine + 39 L-arginine + 55 L-threonine + 3 L-cysteine + 9 L-tryptophan + 7 L-methionine + 103 L-leucine + 80 L-valine + 66 L-isoleucine + 69 L-lysine + 46 L-proline + 9 L-histidine + 54 L-phenylalanine + 42 L-tyrosine  (cytoplasm)

13815. KLMA_50477 folding into c
   KLMA 50477 peptide → KLMA 50477 folding  (cytoplasm)

13816. KLMA_50477 Misfolding
   KLMA 50477 folding → KLMA 50477 misfolding  (cytoplasm)

13817. KLMA_50477 Misfolding
   KLMA 50477 misfolding → KLMA 50477 subunit  (cytoplasm)

13818. r_KLMA_50477_subunit_degradation
   336 ATP + 336 H2O + KLMA 50477 subunit → 336 H+ + 336 ADP + 336 phosphate + 18 L-glycine + 15 L-serine + 12 L-glutamate + 12 L-glutamine + 21 L-aspartate + 13 L-alanine + 14 L-asparagine + 6 L-arginine + 14 L-threonine + 10 L-cysteine + 6 L-tryptophan + 3 L-methionine + 29 L-leucine + 27 L-valine + 10 L-isoleucine + 21 L-lysine + 5 L-proline + 6 L-histidine + 9 L-phenylalanine + 9 L-tyrosine  (cytoplasm)

13819. KLMA_50482 signal peptide recognition
   KLMA 50482 peptide → KLMA 50482 translocate 1  (cytoplasm)

13820. KLMA_50482 signal peptide recognition
   KLMA 50482 translocate 1 → KLMA 50482 translocate 2  (cytoplasm)

13821. Biding of KLMA_50482-SRPC-SRC to the translocator SEC61C SRCPC and SRC dissociation
   2 H2O + 2 GTP + KLMA 50482 translocate 2 → H+ + 2 phosphate + 2 GDP + KLMA 50482 translocate 3  (cytoplasm)

13822. Biding of KLMA_50482-SRPC-SRC to the translocator SEC61C alternative SRCPC and SRC dissociation
   2 H2O + 2 GTP + KLMA 50482 translocate 2 → H+ + 2 phosphate + 2 GDP + KLMA 50482 translocate 3  (cytoplasm)

13823. KLMA_50488 folding into c
   KLMA 50488 peptide → KLMA 50488 folding  (cytoplasm)

13824. KLMA_50488 Misfolding
   KLMA 50488 folding → KLMA 50488 misfolding  (cytoplasm)

13825. KLMA_50488 Misfolding
   KLMA 50488 misfolding → KLMA 50488 subunit  (cytoplasm)

13826. r_KLMA_50488_subunit_degradation
   689 ATP + 689 H2O + KLMA 50488 subunit → 689 H+ + 689 ADP + 689 phosphate + 32 L-glycine + 38 L-serine + 32 L-glutamate + 14 L-glutamine + 37 L-aspartate + 43 L-alanine + 38 L-asparagine + 21 L-arginine + 23 L-threonine + 5 L-cysteine + 4 L-tryptophan + 12 L-methionine + 48 L-leucine + 41 L-valine + 33 L-isoleucine + 36 L-lysine + 22 L-proline + 6 L-histidine + 24 L-phenylalanine + 22 L-tyrosine  (cytoplasm)

13827. KLMA_50492 folding into c
   KLMA 50492 peptide → KLMA 50492 folding  (cytoplasm)

13828. KLMA_50492 Misfolding
   KLMA 50492 folding → KLMA 50492 misfolding  (cytoplasm)

13829. KLMA_50492 Misfolding
   KLMA 50492 misfolding → KLMA 50492 subunit  (cytoplasm)

13830. r_KLMA_50492_subunit_degradation
   700 ATP + 700 H2O + KLMA 50492 subunit → 700 H+ + 700 ADP + 700 phosphate + 24 L-glycine + 55 L-serine + 41 L-glutamate + 23 L-glutamine + 37 L-aspartate + 21 L-alanine + 26 L-asparagine + 26 L-arginine + 22 L-threonine + 3 L-cysteine + 11 L-tryptophan + 10 L-methionine + 56 L-leucine + 35 L-valine + 34 L-isoleucine + 34 L-lysine + 28 L-proline + 14 L-histidine + 18 L-phenylalanine + 22 L-tyrosine  (cytoplasm)

13831. KLMA_50503 folding into c
   KLMA 50503 peptide → KLMA 50503 folding  (cytoplasm)

13832. KLMA_50503 Misfolding
   KLMA 50503 folding → KLMA 50503 misfolding  (cytoplasm)

13833. KLMA_50503 Misfolding
   KLMA 50503 misfolding → KLMA 50503 subunit  (cytoplasm)

13834. r_KLMA_50503_subunit_degradation
   473 ATP + 473 H2O + KLMA 50503 subunit → 473 H+ + 473 ADP + 473 phosphate + 29 L-glycine + 26 L-serine + 24 L-glutamate + 9 L-glutamine + 23 L-aspartate + 29 L-alanine + 15 L-asparagine + 12 L-arginine + 14 L-threonine + 9 L-cysteine + 2 L-tryptophan + 5 L-methionine + 33 L-leucine + 32 L-valine + 28 L-isoleucine + 31 L-lysine + 21 L-proline + 6 L-histidine + 11 L-phenylalanine + 6 L-tyrosine  (cytoplasm)

13835. KLMA_50506 signal peptide recognition
   KLMA 50506 peptide → KLMA 50506 translocate 1  (cytoplasm)

13836. KLMA_50506 signal peptide recognition
   KLMA 50506 translocate 1 → KLMA 50506 translocate 2  (cytoplasm)

13837. Biding of KLMA_50506-SRPC-SRC to the translocator SEC61C SRCPC and SRC dissociation
   2 H2O + 2 GTP + KLMA 50506 translocate 2 → H+ + 2 phosphate + 2 GDP + KLMA 50506 translocate 3  (cytoplasm)

13838. Biding of KLMA_50506-SRPC-SRC to the translocator SEC61C alternative SRCPC and SRC dissociation
   2 H2O + 2 GTP + KLMA 50506 translocate 2 → H+ + 2 phosphate + 2 GDP + KLMA 50506 translocate 3  (cytoplasm)

13839. KLMA_50507_Post_translation_PSTA_sec_RAC_complex
   KLMA 50507 peptide → KLMA 50507 translocate 1  (cytoplasm)

13840. KLMA_50507_Post_translation_PSTA_sec_Ssa1_Ydj1_Snl1_complex
   ATP + H2O + KLMA 50507 translocate 1 → H+ + ADP + phosphate + KLMA 50507 translocate 2  (cytoplasm)

13841. KLMA_50507_Post_translation_PSTA_sec_SEC61SEC63C_complex
   KLMA 50507 translocate 2 → KLMA 50507 translocate 3  (cytoplasm)

13842. KLMA_50519 folding into c
   KLMA 50519 peptide → KLMA 50519 folding  (cytoplasm)

13843. KLMA_50519 Misfolding
   KLMA 50519 folding → KLMA 50519 misfolding  (cytoplasm)

13844. KLMA_50519 Misfolding
   KLMA 50519 misfolding → KLMA 50519 subunit  (cytoplasm)

13845. r_KLMA_50519_subunit_degradation
   382 ATP + 382 H2O + KLMA 50519 subunit → 382 H+ + 382 ADP + 382 phosphate + 15 L-glycine + 19 L-serine + 20 L-glutamate + 9 L-glutamine + 16 L-aspartate + 19 L-alanine + 16 L-asparagine + 9 L-arginine + 15 L-threonine + 7 L-cysteine + 3 L-tryptophan + 6 L-methionine + 26 L-leucine + 26 L-valine + 17 L-isoleucine + 21 L-lysine + 16 L-proline + 6 L-histidine + 14 L-phenylalanine + 15 L-tyrosine  (cytoplasm)

13846. KLMA_50533 folding into c
   KLMA 50533 peptide → KLMA 50533 folding  (cytoplasm)

13847. KLMA_50533 Misfolding
   KLMA 50533 folding → KLMA 50533 misfolding  (cytoplasm)

13848. KLMA_50533 Misfolding
   KLMA 50533 misfolding → KLMA 50533 subunit  (cytoplasm)

13849. r_KLMA_50533_subunit_degradation
   889 ATP + 889 H2O + KLMA 50533 subunit → 889 H+ + 889 ADP + 889 phosphate + 62 L-glycine + 46 L-serine + 44 L-glutamate + 17 L-glutamine + 38 L-aspartate + 57 L-alanine + 17 L-asparagine + 31 L-arginine + 37 L-threonine + 8 L-cysteine + 13 L-tryptophan + 9 L-methionine + 51 L-leucine + 66 L-valine + 38 L-isoleucine + 37 L-lysine + 39 L-proline + 23 L-histidine + 24 L-phenylalanine + 28 L-tyrosine  (cytoplasm)

13850. KLMA_50536 folding into c
   KLMA 50536 peptide → KLMA 50536 folding  (cytoplasm)

13851. KLMA_50536 Misfolding
   KLMA 50536 folding → KLMA 50536 misfolding  (cytoplasm)

13852. KLMA_50536 Misfolding
   KLMA 50536 misfolding → KLMA 50536 subunit  (cytoplasm)

13853. r_KLMA_50536_subunit_degradation
   457 ATP + 457 H2O + KLMA 50536 subunit → 457 H+ + 457 ADP + 457 phosphate + 14 L-glycine + 30 L-serine + 31 L-glutamate + 10 L-glutamine + 31 L-aspartate + 10 L-alanine + 22 L-asparagine + 17 L-arginine + 21 L-threonine + 4 L-cysteine + 3 L-tryptophan + 9 L-methionine + 40 L-leucine + 13 L-valine + 22 L-isoleucine + 25 L-lysine + 14 L-proline + 6 L-histidine + 16 L-phenylalanine + 15 L-tyrosine  (cytoplasm)

13854. KLMA_50550_Post_translation_PSTA_sec_RAC_complex
   KLMA 50550 peptide → KLMA 50550 translocate 1  (cytoplasm)

13855. KLMA_50550_Post_translation_PSTA_sec_Ssa1_Ydj1_Snl1_complex
   ATP + H2O + KLMA 50550 translocate 1 → H+ + ADP + phosphate + KLMA 50550 translocate 2  (cytoplasm)

13856. KLMA_50550_Post_translation_PSTA_sec_SEC61SEC63C_complex
   KLMA 50550 translocate 2 → KLMA 50550 translocate 3  (cytoplasm)

13857. KLMA_50565 folding into c
   KLMA 50565 peptide → KLMA 50565 folding  (cytoplasm)

13858. KLMA_50565 Misfolding
   KLMA 50565 folding → KLMA 50565 misfolding  (cytoplasm)

13859. KLMA_50565 Misfolding
   KLMA 50565 misfolding → KLMA 50565 subunit  (cytoplasm)

13860. r_KLMA_50565_subunit_degradation
   192 ATP + 192 H2O + KLMA 50565 subunit → 192 H+ + 192 ADP + 192 phosphate + 12 L-glycine + 12 L-serine + 8 L-glutamate + 6 L-glutamine + 8 L-aspartate + 10 L-alanine + 8 L-asparagine + 4 L-arginine + 11 L-threonine + 7 L-cysteine + L-tryptophan + 5 L-methionine + 7 L-leucine + 9 L-valine + 15 L-isoleucine + 8 L-lysine + 7 L-proline + 2 L-histidine + 5 L-phenylalanine + 4 L-tyrosine  (cytoplasm)

13861. KLMA_50573 signal peptide recognition
   KLMA 50573 peptide → KLMA 50573 translocate 1  (cytoplasm)

13862. KLMA_50573 signal peptide recognition
   KLMA 50573 translocate 1 → KLMA 50573 translocate 2  (cytoplasm)

13863. Biding of KLMA_50573-SRPC-SRC to the translocator SEC61C SRCPC and SRC dissociation
   2 H2O + 2 GTP + KLMA 50573 translocate 2 → H+ + 2 phosphate + 2 GDP + KLMA 50573 translocate 3  (cytoplasm)

13864. Biding of KLMA_50573-SRPC-SRC to the translocator SEC61C alternative SRCPC and SRC dissociation
   2 H2O + 2 GTP + KLMA 50573 translocate 2 → H+ + 2 phosphate + 2 GDP + KLMA 50573 translocate 3  (cytoplasm)

13865. KLMA_50575 folding into c
   KLMA 50575 peptide → KLMA 50575 folding  (cytoplasm)

13866. KLMA_50575 Misfolding
   KLMA 50575 folding → KLMA 50575 misfolding  (cytoplasm)

13867. KLMA_50575 Misfolding
   KLMA 50575 misfolding → KLMA 50575 subunit  (cytoplasm)

13868. r_KLMA_50575_subunit_degradation
   1125 ATP + 1125 H2O + KLMA 50575 subunit → 1125 H+ + 1125 ADP + 1125 phosphate + 34 L-glycine + 79 L-serine + 60 L-glutamate + 30 L-glutamine + 57 L-aspartate + 35 L-alanine + 45 L-asparagine + 33 L-arginine + 50 L-threonine + 9 L-cysteine + 9 L-tryptophan + 17 L-methionine + 101 L-leucine + 43 L-valine + 70 L-isoleucine + 68 L-lysine + 36 L-proline + 18 L-histidine + 44 L-phenylalanine + 29 L-tyrosine  (cytoplasm)

13869. KLMA_50578_Post_translation_PSTA_sec_RAC_complex
   KLMA 50578 peptide → KLMA 50578 translocate 1  (cytoplasm)

13870. KLMA_50578_Post_translation_PSTA_sec_Ssa1_Ydj1_Snl1_complex
   ATP + H2O + KLMA 50578 translocate 1 → H+ + ADP + phosphate + KLMA 50578 translocate 2  (cytoplasm)

13871. KLMA_50578_Post_translation_PSTA_sec_SEC61SEC63C_complex
   KLMA 50578 translocate 2 → KLMA 50578 translocate 3  (cytoplasm)

13872. KLMA_50592 folding into c
   KLMA 50592 peptide → KLMA 50592 folding  (cytoplasm)

13873. KLMA_50592 Misfolding
   KLMA 50592 folding → KLMA 50592 misfolding  (cytoplasm)

13874. KLMA_50592 Misfolding
   KLMA 50592 misfolding → KLMA 50592 subunit  (cytoplasm)

13875. r_KLMA_50592_subunit_degradation
   796 ATP + 796 H2O + KLMA 50592 subunit → 796 H+ + 796 ADP + 796 phosphate + 44 L-glycine + 38 L-serine + 50 L-glutamate + 21 L-glutamine + 36 L-aspartate + 70 L-alanine + 22 L-asparagine + 28 L-arginine + 49 L-threonine + 2 L-cysteine + L-tryptophan + 9 L-methionine + 47 L-leucine + 53 L-valine + 35 L-isoleucine + 46 L-lysine + 21 L-proline + 6 L-histidine + 27 L-phenylalanine + 9 L-tyrosine  (cytoplasm)

13876. sec_RAC_complex_formation
   KLMA 50592 folding + KLMA 30546 folding + KLMA 80181 folding → sec RAC complex  (cytoplasm)

13877. KLMA_50597 signal peptide recognition
   KLMA 50597 peptide → KLMA 50597 translocate 1  (cytoplasm)

13878. KLMA_50597 signal peptide recognition
   KLMA 50597 translocate 1 → KLMA 50597 translocate 2  (cytoplasm)

13879. Biding of KLMA_50597-SRPC-SRC to the translocator SEC61C SRCPC and SRC dissociation
   2 H2O + 2 GTP + KLMA 50597 translocate 2 → H+ + 2 phosphate + 2 GDP + KLMA 50597 translocate 3  (cytoplasm)

13880. Biding of KLMA_50597-SRPC-SRC to the translocator SEC61C alternative SRCPC and SRC dissociation
   2 H2O + 2 GTP + KLMA 50597 translocate 2 → H+ + 2 phosphate + 2 GDP + KLMA 50597 translocate 3  (cytoplasm)

13881. KLMA_50608 folding into c
   KLMA 50608 peptide → KLMA 50608 folding  (cytoplasm)

13882. KLMA_50608 Misfolding
   KLMA 50608 folding → KLMA 50608 misfolding  (cytoplasm)

13883. KLMA_50608 Misfolding
   KLMA 50608 misfolding → KLMA 50608 subunit  (cytoplasm)

13884. r_KLMA_50608_subunit_degradation
   404 ATP + 404 H2O + KLMA 50608 subunit → 404 H+ + 404 ADP + 404 phosphate + 27 L-glycine + 17 L-serine + 15 L-glutamate + 9 L-glutamine + 25 L-aspartate + 18 L-alanine + 12 L-asparagine + 10 L-arginine + 26 L-threonine + 5 L-cysteine + 2 L-tryptophan + 5 L-methionine + 37 L-leucine + 18 L-valine + 15 L-isoleucine + 24 L-lysine + 14 L-proline + 6 L-histidine + 17 L-phenylalanine + 10 L-tyrosine  (cytoplasm)

13885. KLMA_50609 signal peptide recognition
   KLMA 50609 peptide → KLMA 50609 translocate 1  (cytoplasm)

13886. KLMA_50609 signal peptide recognition
   KLMA 50609 translocate 1 → KLMA 50609 translocate 2  (cytoplasm)

13887. Biding of KLMA_50609-SRPC-SRC to the translocator SEC61C SRCPC and SRC dissociation
   2 H2O + 2 GTP + KLMA 50609 translocate 2 → H+ + 2 phosphate + 2 GDP + KLMA 50609 translocate 3  (cytoplasm)

13888. Biding of KLMA_50609-SRPC-SRC to the translocator SEC61C alternative SRCPC and SRC dissociation
   2 H2O + 2 GTP + KLMA 50609 translocate 2 → H+ + 2 phosphate + 2 GDP + KLMA 50609 translocate 3  (cytoplasm)

13889. KLMA_50610 folding into c
   KLMA 50610 peptide → KLMA 50610 folding  (cytoplasm)

13890. KLMA_50610 Misfolding
   KLMA 50610 folding → KLMA 50610 misfolding  (cytoplasm)

13891. KLMA_50610 Misfolding
   KLMA 50610 misfolding → KLMA 50610 subunit  (cytoplasm)

13892. r_KLMA_50610_subunit_degradation
   564 ATP + 564 H2O + KLMA 50610 subunit → 564 H+ + 564 ADP + 564 phosphate + 41 L-glycine + 22 L-serine + 31 L-glutamate + 9 L-glutamine + 26 L-aspartate + 17 L-alanine + 21 L-asparagine + 21 L-arginine + 27 L-threonine + 2 L-cysteine + 5 L-tryptophan + 6 L-methionine + 45 L-leucine + 37 L-valine + 27 L-isoleucine + 34 L-lysine + 18 L-proline + 9 L-histidine + 18 L-phenylalanine + 19 L-tyrosine  (cytoplasm)

13893. KLMA_50613 folding into c
   KLMA 50613 peptide → KLMA 50613 folding  (cytoplasm)

13894. KLMA_50613 Misfolding
   KLMA 50613 folding → KLMA 50613 misfolding  (cytoplasm)

13895. KLMA_50613 Misfolding
   KLMA 50613 misfolding → KLMA 50613 subunit  (cytoplasm)

13896. r_KLMA_50613_subunit_degradation
   650 ATP + 650 H2O + KLMA 50613 subunit → 650 H+ + 650 ADP + 650 phosphate + 26 L-glycine + 50 L-serine + 30 L-glutamate + 15 L-glutamine + 29 L-aspartate + 26 L-alanine + 31 L-asparagine + 14 L-arginine + 31 L-threonine + 17 L-cysteine + 4 L-tryptophan + 6 L-methionine + 46 L-leucine + 28 L-valine + 43 L-isoleucine + 34 L-lysine + 15 L-proline + 15 L-histidine + 23 L-phenylalanine + 18 L-tyrosine  (cytoplasm)

13897. KLMA_50619 folding into c
   KLMA 50619 peptide → KLMA 50619 folding  (cytoplasm)

13898. KLMA_50619 Misfolding
   KLMA 50619 folding → KLMA 50619 misfolding  (cytoplasm)

13899. KLMA_50619 Misfolding
   KLMA 50619 misfolding → KLMA 50619 subunit  (cytoplasm)

13900. r_KLMA_50619_subunit_degradation
   521 ATP + 521 H2O + KLMA 50619 subunit → 521 H+ + 521 ADP + 521 phosphate + 18 L-glycine + 24 L-serine + 18 L-glutamate + 67 L-glutamine + 17 L-aspartate + 28 L-alanine + 33 L-asparagine + 18 L-arginine + 17 L-threonine + 6 L-tryptophan + 14 L-methionine + 28 L-leucine + 25 L-valine + 21 L-isoleucine + 11 L-lysine + 13 L-proline + 16 L-histidine + 18 L-phenylalanine + 10 L-tyrosine  (cytoplasm)

13901. KLMA_50625_Post_translation_PSTA_sec_RAC_complex
   KLMA 50625 peptide → KLMA 50625 translocate 1  (cytoplasm)

13902. KLMA_50625_Post_translation_PSTA_sec_Ssa1_Ydj1_Snl1_complex
   ATP + H2O + KLMA 50625 translocate 1 → H+ + ADP + phosphate + KLMA 50625 translocate 2  (cytoplasm)

13903. KLMA_50625_Post_translation_PSTA_sec_SEC61SEC63C_complex
   KLMA 50625 translocate 2 → KLMA 50625 translocate 3  (cytoplasm)

13904. KLMA_50631 folding into c
   KLMA 50631 peptide → KLMA 50631 folding  (cytoplasm)

13905. KLMA_50631 Misfolding
   KLMA 50631 folding → KLMA 50631 misfolding  (cytoplasm)

13906. KLMA_50631 Misfolding
   KLMA 50631 misfolding → KLMA 50631 subunit  (cytoplasm)

13907. r_KLMA_50631_subunit_degradation
   646 ATP + 646 H2O + KLMA 50631 subunit → 646 H+ + 646 ADP + 646 phosphate + 33 L-glycine + 28 L-serine + 41 L-glutamate + 14 L-glutamine + 28 L-aspartate + 26 L-alanine + 25 L-asparagine + 22 L-arginine + 20 L-threonine + 3 L-cysteine + 5 L-tryptophan + 11 L-methionine + 48 L-leucine + 33 L-valine + 30 L-isoleucine + 44 L-lysine + 30 L-proline + 8 L-histidine + 28 L-phenylalanine + 21 L-tyrosine  (cytoplasm)

13908. KLMA_50635 folding into c
   KLMA 50635 peptide → KLMA 50635 folding  (cytoplasm)

13909. KLMA_50635 Misfolding
   KLMA 50635 folding → KLMA 50635 misfolding  (cytoplasm)

13910. KLMA_50635 Misfolding
   KLMA 50635 misfolding → KLMA 50635 subunit  (cytoplasm)

13911. r_KLMA_50635_subunit_degradation
   634 ATP + 634 H2O + KLMA 50635 subunit → 634 H+ + 634 ADP + 634 phosphate + 34 L-glycine + 28 L-serine + 25 L-glutamate + 16 L-glutamine + 27 L-aspartate + 36 L-alanine + 25 L-asparagine + 14 L-arginine + 24 L-threonine + 12 L-cysteine + 5 L-tryptophan + 21 L-methionine + 48 L-leucine + 27 L-valine + 41 L-isoleucine + 32 L-lysine + 21 L-proline + 14 L-histidine + 22 L-phenylalanine + 17 L-tyrosine  (cytoplasm)

13912. KLMA_50636 folding into c
   KLMA 50636 peptide → KLMA 50636 folding  (cytoplasm)

13913. KLMA_50636 Misfolding
   KLMA 50636 folding → KLMA 50636 misfolding  (cytoplasm)

13914. KLMA_50636 Misfolding
   KLMA 50636 misfolding → KLMA 50636 subunit  (cytoplasm)

13915. r_KLMA_50636_subunit_degradation
   296 ATP + 296 H2O + KLMA 50636 subunit → 296 H+ + 296 ADP + 296 phosphate + 18 L-glycine + 12 L-serine + 14 L-glutamate + 5 L-glutamine + 16 L-aspartate + 8 L-alanine + 8 L-asparagine + 7 L-arginine + 23 L-threonine + 4 L-cysteine + 2 L-tryptophan + 6 L-methionine + 26 L-leucine + 15 L-valine + 17 L-isoleucine + 16 L-lysine + 11 L-proline + 6 L-histidine + 11 L-phenylalanine + 4 L-tyrosine  (cytoplasm)

13916. KLMA_50637 signal peptide recognition
   KLMA 50637 peptide → KLMA 50637 translocate 1  (cytoplasm)

13917. KLMA_50637 signal peptide recognition
   KLMA 50637 translocate 1 → KLMA 50637 translocate 2  (cytoplasm)

13918. Biding of KLMA_50637-SRPC-SRC to the translocator SEC61C SRCPC and SRC dissociation
   2 H2O + 2 GTP + KLMA 50637 translocate 2 → H+ + 2 phosphate + 2 GDP + KLMA 50637 translocate 3  (cytoplasm)

13919. Biding of KLMA_50637-SRPC-SRC to the translocator SEC61C alternative SRCPC and SRC dissociation
   2 H2O + 2 GTP + KLMA 50637 translocate 2 → H+ + 2 phosphate + 2 GDP + KLMA 50637 translocate 3  (cytoplasm)

13920. KLMA_60002_Post_translation_PSTA_sec_RAC_complex
   KLMA 60002 peptide → KLMA 60002 translocate 1  (cytoplasm)

13921. KLMA_60002_Post_translation_PSTA_sec_Ssa1_Ydj1_Snl1_complex
   ATP + H2O + KLMA 60002 translocate 1 → H+ + ADP + phosphate + KLMA 60002 translocate 2  (cytoplasm)

13922. KLMA_60002_Post_translation_PSTA_sec_SEC61SEC63C_complex
   KLMA 60002 translocate 2 → KLMA 60002 translocate 3  (cytoplasm)

13923. KLMA_60006 folding into c
   KLMA 60006 peptide → KLMA 60006 folding  (cytoplasm)

13924. KLMA_60006 Misfolding
   KLMA 60006 folding → KLMA 60006 misfolding  (cytoplasm)

13925. KLMA_60006 Misfolding
   KLMA 60006 misfolding → KLMA 60006 subunit  (cytoplasm)

13926. r_KLMA_60006_subunit_degradation
   731 ATP + 731 H2O + KLMA 60006 subunit → 731 H+ + 731 ADP + 731 phosphate + 40 L-glycine + 30 L-serine + 44 L-glutamate + 18 L-glutamine + 44 L-aspartate + 28 L-alanine + 22 L-asparagine + 26 L-arginine + 33 L-threonine + 3 L-cysteine + 12 L-tryptophan + 15 L-methionine + 51 L-leucine + 25 L-valine + 32 L-isoleucine + 36 L-lysine + 36 L-proline + 10 L-histidine + 33 L-phenylalanine + 26 L-tyrosine  (cytoplasm)

13927. KLMA_60009 signal peptide recognition
   KLMA 60009 peptide → KLMA 60009 translocate 1  (cytoplasm)

13928. KLMA_60009 signal peptide recognition
   KLMA 60009 translocate 1 → KLMA 60009 translocate 2  (cytoplasm)

13929. Biding of KLMA_60009-SRPC-SRC to the translocator SEC61C SRCPC and SRC dissociation
   2 H2O + 2 GTP + KLMA 60009 translocate 2 → H+ + 2 phosphate + 2 GDP + KLMA 60009 translocate 3  (cytoplasm)

13930. Biding of KLMA_60009-SRPC-SRC to the translocator SEC61C alternative SRCPC and SRC dissociation
   2 H2O + 2 GTP + KLMA 60009 translocate 2 → H+ + 2 phosphate + 2 GDP + KLMA 60009 translocate 3  (cytoplasm)

13931. KLMA_60019 folding into c
   KLMA 60019 peptide → KLMA 60019 folding  (cytoplasm)

13932. KLMA_60019 Misfolding
   KLMA 60019 folding → KLMA 60019 misfolding  (cytoplasm)

13933. KLMA_60019 Misfolding
   KLMA 60019 misfolding → KLMA 60019 subunit  (cytoplasm)

13934. r_KLMA_60019_subunit_degradation
   352 ATP + 352 H2O + KLMA 60019 subunit → 352 H+ + 352 ADP + 352 phosphate + 20 L-glycine + 14 L-serine + 23 L-glutamate + 15 L-glutamine + 15 L-aspartate + 15 L-alanine + 6 L-asparagine + 20 L-arginine + 16 L-threonine + 3 L-cysteine + 5 L-tryptophan + 4 L-methionine + 21 L-leucine + 19 L-valine + 18 L-isoleucine + 11 L-lysine + 16 L-proline + 13 L-histidine + 9 L-phenylalanine + 9 L-tyrosine  (cytoplasm)

13935. KLMA_60024 folding into c
   KLMA 60024 peptide → KLMA 60024 folding  (cytoplasm)

13936. KLMA_60024 Misfolding
   KLMA 60024 folding → KLMA 60024 misfolding  (cytoplasm)

13937. KLMA_60024 Misfolding
   KLMA 60024 misfolding → KLMA 60024 subunit  (cytoplasm)

13938. r_KLMA_60024_subunit_degradation
   306 ATP + 306 H2O + KLMA 60024 subunit → 306 H+ + 306 ADP + 306 phosphate + 18 L-glycine + 12 L-serine + 14 L-glutamate + 7 L-glutamine + 19 L-aspartate + 19 L-alanine + 7 L-asparagine + 5 L-arginine + 7 L-threonine + 6 L-cysteine + 2 L-tryptophan + 13 L-methionine + 18 L-leucine + 23 L-valine + 12 L-isoleucine + 20 L-lysine + 14 L-proline + 6 L-histidine + 12 L-phenylalanine + 3 L-tyrosine  (cytoplasm)

13939. KLMA_60029 folding into c
   KLMA 60029 peptide → KLMA 60029 folding  (cytoplasm)

13940. KLMA_60029 Misfolding
   KLMA 60029 folding → KLMA 60029 misfolding  (cytoplasm)

13941. KLMA_60029 Misfolding
   KLMA 60029 misfolding → KLMA 60029 subunit  (cytoplasm)

13942. r_KLMA_60029_subunit_degradation
   604 ATP + 604 H2O + KLMA 60029 subunit → 604 H+ + 604 ADP + 604 phosphate + 24 L-glycine + 29 L-serine + 37 L-glutamate + 15 L-glutamine + 25 L-aspartate + 22 L-alanine + 26 L-asparagine + 23 L-arginine + 22 L-threonine + 16 L-cysteine + 8 L-tryptophan + 14 L-methionine + 46 L-leucine + 31 L-valine + 33 L-isoleucine + 36 L-lysine + 16 L-proline + 10 L-histidine + 19 L-phenylalanine + 14 L-tyrosine  (cytoplasm)

13943. KLMA_60032 folding into c
   KLMA 60032 peptide → KLMA 60032 folding  (cytoplasm)

13944. KLMA_60032 Misfolding
   KLMA 60032 folding → KLMA 60032 misfolding  (cytoplasm)

13945. KLMA_60032 Misfolding
   KLMA 60032 misfolding → KLMA 60032 subunit  (cytoplasm)